Peptidoglycan biosynthesis in [Clostridium] sp. CAG:557 (metagenomic species pangenome msp_1011)
Subsystem of Gut microbiome atlas model msp_1011, a genome-scale metabolic model of [Clostridium] sp. CAG:557 (metagenomic species pangenome msp_1011). It holds 8 reactions.
The model file names no subsystems; reactions are grouped by the subsystem or pathway that their identifiers have in BiGG, VMH, KEGG or MetaCyc, so a group may be only a fragment of its pathway.

reaction | equation | compartment | EC | gene rule | PMID
rxn03140: UDP-N-acetylmuramoyl-L-alanyl-D-glutamyl-L-lysine:alanyl-D-alanine | ATP + Ala-Ala + UDP-N-acetylmuramoyl-L-alanyl-D-glutamyl-L-lysine -> ADP + Phosphate + H+ + UDP-N-acetylmuramoyl-L-alanyl-D-glutamyl-L-lysyl-D-alanyl-D-alanine | cytosol | 6.3.2.10 | - | -
rxn03141: UDP-N-acetylmuramoyl-L-alanyl-D-glutamyl-L-lysine:alanyl-D-alanine | ATP + Ala-Ala + UDP-N-acetylmuramoyl-L-alanyl-gamma-D-glutamyl-L-lysine -> ADP + Phosphate + H+ + UDPMurAc(oyl-L-Ala-D-gamma-Glu-L-Lys-D-Ala-D-Ala) | cytosol | 6.3.2.10 | - | -
rxn03903: UDPMurAc(oyl-L-Ala-D-gamma-Glu-L-Lys-D-Ala-D-Ala):undecaprenyl- | Undecaprenylphosphate + UDPMurAc(oyl-L-Ala-D-gamma-Glu-L-Lys-D-Ala-D-Ala) <-> UMP + MurAc(oyl-L-Ala-D-gamma-Glu-L-Lys-D-Ala-D-Ala)-diphospho- undecaprenol | cytosol | 2.7.8.13 | - | -
rxn03904: UDPMurAc(oyl-L-Ala-D-gamma-Glu-L-Lys-D-Ala-D-Ala):undecaprenyl- | Undecaprenylphosphate + UDP-N-acetylmuramoyl-L-alanyl-D-glutamyl-6-carboxy-L-lysyl-D-alanyl- D-alanine <-> UMP + Undecaprenyl-diphospho-N-acetylmuramoyl-L-alanyl-D-glutamyl-meso-2-6-diaminopimeloyl-D-alanyl-D-alanine | cytosol | 2.7.8.13 | - | -
rxn03408: UDP-N-acetylglucosamine-N-acetylmuramyl-(pentapeptide)pyrophosphoryl-undecaprenol N-acetylglucosamine transferase | UDP-N-acetylglucosamine + Undecaprenyl-diphospho-N-acetylmuramoyl-L-alanyl-D-glutamyl-meso-2-6-diaminopimeloyl-D-alanyl-D-alanine <-> UDP + Undecaprenyl-diphospho-N-acetylmuramoyl--N-acetylglucosamine-L-ala-D-glu-meso-2-6-diaminopimeloyl-D-ala-D-ala | cytosol | 2.4.1.227 | - | -
rxn03933: UDP-N-acetylglucosamine-N-acetylmuramyl-(pentapeptide)pyrophosphoryl-undecaprenol N-acetylglucosamine transferase | UDP-N-acetylglucosamine + MurAc(oyl-L-Ala-D-gamma-Glu-L-Lys-D-Ala-D-Ala)-diphospho- undecaprenol <-> UDP + Undecaprenyl-diphospho-N-acetylmuramoyl-(N-acetylglucosamine)-L-alanyl-gamma-D-glutamyl-L-lysyl-D-alanyl-D-alanine | cytosol | 2.4.1.227 | - | -
rxn03407: Undecaprenyl-diphospho-N-acetylmuramoyl-(N-acetylglucosamine)- | ATP + NH3 + Undecaprenyl-diphospho-N-acetylmuramoyl-(N-acetylglucosamine)-L-alanyl-gamma-D-glutamyl-L-lysyl-D-alanyl-D-alanine -> ADP + Phosphate + H+ + Undecaprenyl-diphospho-N-acetylmuramoyl-(N-acetylglucosamine)-L-alanyl-D-isoglutaminyl-L-lysyl-D-alanyl-D-alanine | cytosol | 6.3.1.2 | - | -
rxn03901: Undecaprenyl-diphosphate phosphohydrolase | H2O + Bactoprenyl diphosphate -> Phosphate + H+ + Undecaprenylphosphate | cytosol | 3.6.1.27 | - | -